Glyoxylate Metabolism in an organism or community that the file does not name
Subsystem of GCF_001421905 (apachecolab/GEM-Generation-Pipeline), a genome-scale metabolic model of an organism or community that the file does not name. It holds 3 reactions and 4 genes.
The model file names no subsystems; reactions are grouped by the subsystem or pathway that their identifiers have in BiGG, VMH, KEGG or MetaCyc, so a group may be only a fragment of its pathway.

reaction | equation | compartment | EC | gene rule | PMID
GLYCK: Glycerate kinase | ATP + (R)-Glycerate -> 3-Phospho-D-glycerate + ADP + H+ | cytosol | 2.7.1.31 | WP_026637133.1 | -
GLYCLTDx: Glycolate dehydrogenase (NAD) | Glyoxylate + H+ + NADH -> Glycolate + NAD+ | cytosol | 1.1.1.26, 1.1.1.29, 1.1.1.79 | WP_056142842.1 or WP_056146148.1 or WP_056146881.1 | -
GLYCLTDy: Glycolate dehydrogenase (NADP) | Glyoxylate + H+ + NADPH -> Glycolate + NADP+ | cytosol | 1.1.1.79 | WP_056142842.1 | -